Klebsiella_variicola_Metacyc (JunGeng/Microbiota-D3): pyrimidine deoxyribonucleotides dephosphorylation
Organism: Klebsiella variicola
3 reactions and 3 genes.

- dUTP + H2O -> dUMP + diphosphate + H+ in the system. dUTP diphosphatase;dUTP pyrophosphohydrolase;deoxyuridine 5'-triphosphate nucleotidohydrolase;deoxyuridine triphosphatase (EC 3.6.1.23, 3.6.1.9), encoded by WP_022066043.1 or WP_086070664.1.
- dCTP + H2O -> dCMP + diphosphate + H+ in the system. dCTP pyrophosphohydrolase;dCTP diphosphatase (EC 3.6.1.9, 3.6.1.12, 3.6.1.65), encoded by WP_022066043.1.
- 5-hydroxy-CTP + H2O -> 5-hydroxy-CMP + diphosphate + H+ in the system. 5-hydroxy-CTP diphosphohydrolase, encoded by WP_016160747.1.

Genes: WP_022066043.1, WP_086070664.1, WP_016160747.1